Path2Models BMID000000142135: Isoquinoline alkaloid biosynthesis
Organism: Helicobacter pylori (strain 35A)
2 reactions and 1 gene.
The model assigns no subsystems; reactions are grouped by the KEGG pathway of their KEGG reaction, so a group may be only a fragment of its pathway. Arrows are two-way because the pipeline did not curate directions.

1. L-tyrosine:2-oxoglutarate aminotransferase, EC 2.6.1.1, 2.6.1.5, 2.6.1.57, 2.6.1.9
   2-oxoglutarate + L-tyrosine zwitterion ⇌ 3-(4-hydroxyphenyl)pyruvate + L-glutamate  (intracellular)
   Genes: HMPREF4655_20926
   KEGG R00734

2. L-Tyrosine:oxygen oxidoreductase (deaminating), EC 1.4.3.2
   H(+) + H2O + dioxygen + L-tyrosine zwitterion ⇌ H(+) + NH4(+) + 3-(4-hydroxyphenyl)pyruvate + hydrogen peroxide  (intracellular)
   Genes: HMPREF4655_20926
   KEGG R00729